2-Oxocarboxylic acid metabolism - Dermacentor silvarum
KEGG pathway dsv01210
Organism: Dermacentor silvarum (Eukaryotes > Animals > other Arthropods > Chelicerates)
The steps and any description are KEGG's general ones. This genome's genes are matched to them by orthology.
Class: Pathway map

2-Oxocarboxylic acids, also called 2-oxo acids and alpha-keto acids, are the most elementary set of metabolites that includes pyruvate (2-oxopropanoate), 2-oxobutanoate, oxaloacetate (2-oxosuccinate) and 2-oxoglutarate. This diagram illustrates the architecture of chain extension and modification reaction modules for 2-oxocarboxylic acids. The chain extension module RM001 is a tricarboxylic pathway where acetyl-CoA derived carbon is used to extend the chain length by one. The chain modification modules RM002 (including RM032) and RM033, together with a reductive amination step (RC00006 or RC00036), generate basic and branched-chain amino acids, respectively. The modification module RM030 is used in the biosynthesis of glucosinolates, a class of plant secondary metabolites, for conversion to oxime followed by addition of thio-glucose moiety. Furthermore, the chain extension from 2-oxoadipate to 2-oxosuberate is followed by coenzyme B biosynthesis in methonogenic archaea.

Citrate cycle, first carbon oxidation, oxaloacetate => 2-oxoglutarate (module M00010, complete in this genome):
Step 1: Oxaloacetate + Acetyl-CoA => Citrate. Citrate + CoA <=> Acetyl-CoA + H2O + Oxaloacetate (R00351, EC 2.3.3.1). Catalysed by citrate synthase: kdn (119441672).
Step 2: Citrate => Isocitrate. Citrate <=> cis-Aconitate + H2O (R01325, EC 4.2.1.3). Catalysed by aconitate hydratase: 119453350, 119455352. Then: Isocitrate <=> cis-Aconitate + H2O (R01900, EC 4.2.1.3). Catalysed by aconitate hydratase: 119453350, 119455352. Alternatively: Citrate <=> Isocitrate (R01324, EC 4.2.1.3). Catalysed by aconitate hydratase: 119453350, 119455352.
Step 3: Isocitrate => 2-Oxoglutarate. Isocitrate + NADP+ <=> Oxalosuccinate + NADPH + H+ (R01899, EC 1.1.1.42). Catalysed by isocitrate dehydrogenase: 119434344, 119435217, 119441523, 119441527, 119445018, 119449204, 119451000, 119452347, 119458149, 119459551, 119460783. Then: Oxalosuccinate <=> 2-Oxoglutarate + CO2 (R00268, EC 1.1.1.42). Catalysed by isocitrate dehydrogenase: 119434344, 119435217, 119441523, 119441527, 119445018, 119449204, 119451000, 119452347, 119458149, 119459551, 119460783. Alternatively: Isocitrate + NADP+ <=> 2-Oxoglutarate + CO2 + NADPH + H+ (R00267, EC 1.1.1.42). Catalysed by isocitrate dehydrogenase: 119434344, 119435217, 119441523, 119441527, 119445018, 119449204, 119451000, 119452347, 119458149, 119459551, 119460783. Alternatively: Isocitrate + NAD+ <=> 2-Oxoglutarate + CO2 + NADH + H+ (R00709, EC 1.1.1.41). Catalysed by isocitrate dehydrogenase (NAD+): 119432918, 119434148, Idh3a (119442516), 119459784, Idh3g (119461306).

Further reactions:
* 3-Methyl-2-oxobutanoic acid <=> L-Valine. L-Valine + 2-Oxoglutarate <=> 3-Methyl-2-oxobutanoic acid + L-Glutamate (R01214, EC 2.6.1.42). Catalysed by branched-chain amino acid aminotransferase: Bcat (119450394).
* (S)-3-Methyl-2-oxopentanoic acid <=> L-Isoleucine. L-Isoleucine + 2-Oxoglutarate <=> (S)-3-Methyl-2-oxopentanoic acid + L-Glutamate (R02199, EC 2.6.1.42). Catalysed by branched-chain amino acid aminotransferase: Bcat.
* 2-Oxoglutarate <=> L-Glutamate. L-Alanine + 2-Oxoglutarate <=> Pyruvate + L-Glutamate (R00258, EC 2.6.1.2). Catalysed by alanine transaminase: 119432436, 119437275.
* Links 2-Oxoglutarate + L-Phenylalanine and L-Glutamate + Phenylpyruvate. L-Phenylalanine + 2-Oxoglutarate <=> Phenylpyruvate + L-Glutamate (R00694, EC 2.6.1.1). Catalysed by aspartate aminotransferase, cytoplasmic: Got1 (119459165); aspartate aminotransferase, mitochondrial: Got2 (119460868).
* Links 2-Oxoglutarate + L-Tyrosine and L-Glutamate + 3-(4-Hydroxyphenyl)pyruvate. L-Tyrosine + 2-Oxoglutarate <=> 3-(4-Hydroxyphenyl)pyruvate + L-Glutamate (R00734, EC 2.6.1.1). Catalysed by aspartate aminotransferase, cytoplasmic: Got1; aspartate aminotransferase, mitochondrial: Got2.
* 2-Oxoglutarate => Succinyl-CoA. 2-Oxoglutarate + CoA + NAD+ <=> Succinyl-CoA + CO2 + NADH + H+ (R08549, EC 1.2.1.105). Catalysed by 2-oxoglutarate dehydrogenase E1 component: 119437313, 119442658; dihydrolipoyl dehydrogenase: 119460694; 2-oxoglutarate dehydrogenase E2 component (dihydrolipoamide succinyltransferase): 119457876, 119457879.
* 2-Oxoadipate => Glutaryl-CoA. 2-Oxoadipate + CoA + NAD+ <=> Glutaryl-CoA + CO2 + NADH + H+ (R01933, EC 1.2.1.-). Catalysed by dihydrolipoyl dehydrogenase: 119460694; 2-oxoglutarate dehydrogenase E2 component (dihydrolipoamide succinyltransferase): 119457876, 119457879; 2-oxoadipate dehydrogenase E1 component: 119457577.
* Pyruvate => Acetyl-CoA. Pyruvate + CoA + NAD+ <=> Acetyl-CoA + CO2 + NADH + H+ (R00209, EC 1.2.1.104). Catalysed by pyruvate dehydrogenase E1 component subunit alpha: 119461355; pyruvate dehydrogenase E1 component subunit beta: Pdhb (119446598); dihydrolipoyl dehydrogenase: 119460694; pyruvate dehydrogenase E2 component (dihydrolipoyllysine-residue acetyltransferase): muc (119450375).
* 3-Methyl-2-oxobutanoic acid => 2-Methylpropanoyl-CoA. 3-Methyl-2-oxobutanoic acid + CoA + NAD+ <=> 2-Methylpropanoyl-CoA + CO2 + NADH + H+ (R01210, EC 1.2.1.25). Catalysed by 2-oxoisovalerate dehydrogenase E1 component subunit alpha: 119437285, 119457744, 119457745; 2-oxoisovalerate dehydrogenase E1 component subunit beta: BckdhB (119460649); dihydrolipoyl dehydrogenase: 119460694; 2-oxoisovalerate dehydrogenase E2 component (dihydrolipoyl transacylase): Dbct (119433502).
* 2-Oxobutanoate <=> (S)-2-Aminobutanoate. (S)-2-Aminobutanoate + 2-Oxoglutarate <=> 2-Oxobutanoate + L-Glutamate (R10991, EC 2.6.1.42). Catalysed by branched-chain amino acid aminotransferase: Bcat.
* 2-Oxobutanoate <=> (S)-2-Aminobutanoate. L-Alanine + 2-Oxobutanoate <=> Pyruvate + (S)-2-Aminobutanoate (R10992, EC 2.6.1.44). Catalysed by alanine-glyoxylate transaminase / (R)-3-amino-2-methylpropionate-pyruvate transaminase: 119435966.
* (S)-3-Methyl-2-oxopentanoic acid => (S)-2-Methylbutanoyl-CoA. (S)-3-Methyl-2-oxopentanoic acid + CoA + NAD+ <=> (S)-2-Methylbutanoyl-CoA + CO2 + NADH + H+ (R03171, EC 1.2.1.25). Catalysed by 2-oxoisovalerate dehydrogenase E1 component subunit alpha: 119437285, 119457744, 119457745; 2-oxoisovalerate dehydrogenase E1 component subunit beta: BckdhB; dihydrolipoyl dehydrogenase: 119460694; 2-oxoisovalerate dehydrogenase E2 component (dihydrolipoyl transacylase): Dbct.
* Oxaloacetate <=> L-Aspartate. L-Aspartate + 2-Oxoglutarate <=> Oxaloacetate + L-Glutamate (R00355, EC 2.6.1.1). Catalysed by aspartate aminotransferase, cytoplasmic: Got1; aspartate aminotransferase, mitochondrial: Got2.
* 4-Methyl-2-oxopentanoate <=> L-Leucine. L-Leucine + 2-Oxoglutarate <=> 4-Methyl-2-oxopentanoate + L-Glutamate (R01090, EC 2.6.1.42). Catalysed by branched-chain amino acid aminotransferase: Bcat.
* 4-Methyl-2-oxopentanoate => 3-Methylbutanoyl-CoA. 4-Methyl-2-oxopentanoate + CoA + NAD+ <=> 3-Methylbutanoyl-CoA + CO2 + NADH + H+ (R01651, EC 1.2.1.25). Catalysed by 2-oxoisovalerate dehydrogenase E1 component subunit alpha: 119437285, 119457744, 119457745; 2-oxoisovalerate dehydrogenase E1 component subunit beta: BckdhB; dihydrolipoyl dehydrogenase: 119460694; 2-oxoisovalerate dehydrogenase E2 component (dihydrolipoyl transacylase): Dbct.
* L-Alanine <=> Pyruvate. L-Alanine + Glyoxylate <=> Pyruvate + Glycine (R00369, EC 2.6.1.44). Catalysed by alanine-glyoxylate transaminase / (R)-3-amino-2-methylpropionate-pyruvate transaminase: 119435966.
* Links 2-Oxo-5-methylthiopentanoic acid and Homomethionine. 2-Oxo-5-methylthiopentanoic acid + L-Amino acid <=> Homomethionine + 2-Oxo acid (R08622, EC 2.6.1.-). Catalysed by branched-chain amino acid aminotransferase: Bcat.
* Links 2-Oxo-6-methylthiohexanoic acid and Dihomomethionine. 2-Oxo-6-methylthiohexanoic acid + L-Amino acid <=> Dihomomethionine + 2-Oxo acid (R08626, EC 2.6.1.-). Catalysed by branched-chain amino acid aminotransferase: Bcat.

Modules complete in this genome:
* Citrate cycle, first carbon oxidation, oxaloacetate => 2-oxoglutarate (M00010)
* Citrate cycle, second carbon oxidation, 2-oxoglutarate => oxaloacetate (M00011)
* Pyruvate oxidation, pyruvate => acetyl-CoA (M00307)
